blankName (saracardoso/Metabolic_Models): Pentose phosphate pathway
Organism: Homo sapiens
29 reactions and 29 genes.

- ribose-5-phosphate <-> ribulose-5-phosphate in the endoplasmic reticulum. MAR04351 (EC 5.3.1.6), encoded by RPIA. PMID 14690456, 14988808, 15234337, 2843500.
- ribose-1-phosphate -> ribose-5-phosphate in the cytosol. MAR04354 (EC 5.4.2.2, 5.4.2.7), encoded by PGM1 or PGM2. PMID 14953458, 3023765, 5769188, 8050998. Closed in the default model.
- ATP + ribose-5-phosphate -> AMP + H+ + PRPP in the cytosol. MAR04052 (EC 2.7.6.1), encoded by PRPS2 or PRPS1 or PRPS1L1. PMID 11101685, 7572345. Closed in the default model.
- ADP + H+ + ribose-5-phosphate <-> ATP + ribose in the cytosol. MAR04350 (EC 2.7.1.15), encoded by BABAM2 or RBKS. PMID 13295274, 17618002.
- H+ + NADH + ribose <-> NAD+ + ribitol in the cytosol. MAR04841 (EC 1.2.1.5), encoded by ALDH3B1 or ALDH3A1 or ALDH3B2 or ALDH1A3. PMID 15234337.
- ribose-5-phosphate <-> ribulose-5-phosphate in the cytosol. MAR04352 (EC 5.3.1.6), encoded by RPIA. PMID 14690456, 14988808, 15234337, 2843500.
- D-xylulose-5-phosphate <-> ribulose-5-phosphate in the cytosol. MAR04477 (EC 5.1.3.1), encoded by RPE or RPEL1. PMID 15234337, 234468, 2843500.
- 2 ribulose-5-phosphate <-> 2 D-xylulose-5-phosphate in the cytosol. Ribulose 5-Phosphate 3-Epimerase (EC 5.1.3.1), encoded by RPE. PMID 4382012, 13575411.
- D-xylulose-5-phosphate + erythrose-4-phosphate -> fructose-6-phosphate + GAP in the cytosol. MAR04404 (EC 2.2.1.1), encoded by TKTL1 or TKTL2 or TKT. PMID 234468, 2495942, 2843500, 3089282, 5141430, 7115375, 7154948, 9924800. Closed in the default model.
- GAP + sedoheptulose-7-phosphate <-> erythrose-4-phosphate + fructose-6-phosphate in the cytosol. MAR04565 (EC 2.2.1.2), encoded by TALDO1. PMID 8549825.
- 2-deoxy-D-ribose-5-phosphate <-> acetaldehyde + GAP in the cytosol. MAR04398 (EC 4.1.2.4), encoded by DERA. PMID 4989681, 9226884.
- D-xylulose-5-phosphate + ribose-5-phosphate -> GAP + sedoheptulose-7-phosphate in the cytosol. MAR04501 (EC 2.2.1.1), encoded by TKTL1 or TKTL2 or TKT. PMID 13385248, 2495942. Closed in the default model.
- H+ + sedoheptulose-1,7-bisphosphate + UDP <-> sedoheptulose-7-phosphate + UTP in the cytosol. MAR04568 (EC 2.7.1.11), encoded by PFKP or PFKL or PFKM. PMID 11945275.
- ADP + H+ + sedoheptulose-1,7-bisphosphate -> ATP + sedoheptulose-7-phosphate in the cytosol. MAR04567 (EC 2.7.1.11), encoded by PFKP or PFKL or PFKM. PMID 4084320, 4272358. Closed in the default model.
- 2-deoxy-D-ribose-1-phosphate -> 2-deoxy-D-ribose-5-phosphate in the cytosol. MAR04710 (EC 5.4.2.7), encoded by PGM2 or ST20. PMID 3023765. Closed in the default model.
- ATP + deoxyribose -> 2-deoxy-D-ribose-5-phosphate + ADP + H+ in the cytosol. MAR08074 (EC 2.7.1.15), encoded by BABAM2 or RBKS.
- NAD+ + D-Arabitol <-> H+ + L-xylulose + NADH in the cytosol. L-Arabinitol 4-Dehydrogenase (EC 3.1.1.4), no gene assigned. PMID 16435225.
- H2O + Glycyl-Phenylalanine -> glycine + phenylalanine in the cytosol. Hydrolysis of Glycylphenylalanine, no gene assigned. Closed in the default model.
- glucose-6-phosphate + NADP+ -> glucono-1,5-lactone-6-phosphate + H+ + NADPH in the endoplasmic reticulum. MAR04304 (EC 1.1.1.49), encoded by G6PD. PMID 15774558, 16756494, 2753047, 4169027.
- glucono-1,5-lactone-6-phosphate + H2O -> 6-phospho-D-gluconate + H+ in the endoplasmic reticulum. MAR04623 (EC 3.1.1.31), encoded by H6PD or PGLS. PMID 3858849, 3932573, 6852020, 971315. Closed in the default model.
- 6-phospho-D-gluconate + NADP+ -> CO2 + NADPH + ribulose-5-phosphate in the endoplasmic reticulum. MAR04473 (EC 1.1.1.44), encoded by PGD. PMID 12398160, 1504088, 15558954, 16756494, 2753047, 3943305, 6212636, 7194116, 7225115, 7623792.
- glucono-1,5-lactone-6-phosphate + H+ + NADH <-> glucose-6-phosphate + NAD+ in the endoplasmic reticulum. MAR08653 (EC 3.1.1.31), encoded by H6PD or PGLS.
- glucono-1,5-lactone-6-phosphate + H+ + NADPH <-> glucose-6-phosphate + NADP+ in the cytosol. MAR04306 (EC 1.1.1.49), encoded by G6PD. PMID 15774558, 16756494, 2753047, 4169027.
- 3 glucose-6-phosphate + 3 NADP+ -> 3 glucono-1,5-lactone-6-phosphate + 3 H+ + 3 NADPH in the cytosol. Glucose 6-Phosphate Dehydrogenase, encoded by G6PD. PMID 4382012, 13575411.
- glucono-1,5-lactone-6-phosphate + H2O -> 6-phospho-D-gluconate + H+ in the cytosol. MAR04625 (EC 3.1.1.31), encoded by H6PD or PGLS. PMID 3858849, 3932573, 6852020, 971315. Closed in the default model.
- 6-phospho-D-gluconate + NADP+ -> CO2 + NADPH + ribulose-5-phosphate in the cytosol. MAR04474 (EC 1.1.1.44), encoded by PGD. PMID 12398160, 1504088, 15558954, 16756494, 2753047, 3943305, 6212636, 7194116, 7225115, 7623792.
- 6-phospho-D-gluconate + ADP + H+ <-> ATP + D-gluconic acid in the cytosol. MAR04476 (EC 2.3.1.57), encoded by SAT1 or SAT2. PMID 10978316.
- 3 6-phospho-D-gluconate + 3 NADP+ -> 3 CO2 + 3 NADPH + 3 ribulose-5-phosphate in the cytosol. Phosphogluconate Dehydrogenase (EC 1.1.1.44), encoded by PGD. PMID 4382012, 13575411.
- 3 glucono-1,5-lactone-6-phosphate + 3 H2O -> 3 6-phospho-D-gluconate + 3 H+ in the cytosol. 6-Phosphogluconolactonase (EC 3.1.1.31), encoded by PGLS. PMID 4382012, 13575411.

Genes: PRPS2, PRPS1, PRPS1L1, G6PD, BABAM2, RBKS, RPIA, PGM1, PGM2, DERA, TKTL1, TKTL2, TKT, PGD, SAT1, SAT2, RPE, RPEL1, TALDO1, PFKP, PFKL, PFKM, H6PD, PGLS, ST20, ALDH3B1, ALDH3A1, ALDH3B2, ALDH1A3